AGORA2 Haemophilus haemolyticus M19501: Ubiquinone and other terpenoid-quinone biosynthesis
Organism: Haemophilus haemolyticus M19501
19 reactions and 11 genes.
Reactions are grouped by the subsystem they have in other AGORA2 strains.

1. S-adenosylmethione:2-demthylmenaquinole methyltransferase (menaquinone 8) (AMMQLT8), EC 2.1.1.163
   2-Demethylmenaquinol 8 + S-Adenosyl-L-methionine -> S-Adenosyl-L-homocysteine + H+ + Menaquinol 8  (cytoplasm)
   Genes: 1028803.3.peg.925

2. S-adenosylmethione:2-demthylmenaquinone methyltransferase (menaquinone 8) (AMMQT8r)
   2-Demethylmenaquinone 8 + S-Adenosyl-L-methionine <-> S-Adenosyl-L-homocysteine + H+ + Menaquinone 8  (cytoplasm)
   Genes: g.23309.CDS.537 or g.23309.CDS.466

3. 2-heptaprenyl-1,4-naphthoquinone methyltransferase (EC 2.1.1.163) (PHYQS), EC 2.1.1.-
   S-Adenosyl-L-methionine + Demethylphylloquinone <-> S-Adenosyl-L-homocysteine + H+ + phylloquinone  (cytoplasm)
   Genes: g.23309.CDS.537 or g.23309.CDS.466

4. Hydroxybenzoate octaprenyltransferase (HBZOPT), EC 2.5.1.39
   4-hydroxybenzoate + all-trans-Octaprenyl diphosphate -> 3-Octaprenyl-4-hydroxybenzoate + Diphosphate  (cytoplasm)

5. Octaprenyl-hydroxybenzoate decarboxylase (OPHBDC), EC 4.1.1.-
   3-Octaprenyl-4-hydroxybenzoate + H+ -> 2-Octaprenylphenol + CO2  (cytoplasm)

6. 2-Octaprenylphenol hydroxylase (anaerobic) (OPHHX3)
   2-Octaprenylphenol + 2 ATP + 3 H2O + NAD+ -> 2-Octaprenyl-6-hydroxyphenol + 2 ADP + 3 H+ + NADH + 2 phosphate  (cytoplasm)

7. 2-octaprenyl-6-hydroxyphenol methylase (OHPHM), EC 2.1.1.222, 2.1.1.64
   2-Octaprenyl-6-hydroxyphenol + S-Adenosyl-L-methionine -> 2-Octaprenyl-6-methoxyphenol + S-Adenosyl-L-homocysteine + H+  (cytoplasm)

8. 2-octaprenyl-6-methoxyphenol hydroxylase (anaerobic) (OMPHHX3), EC 1.14.13.-
   2-Octaprenyl-6-methoxyphenol + 2 ATP + 3 H2O + NAD+ -> 2-Octaprenyl-6-methoxy-1,4-benzoquinol + 2 ADP + 3 H+ + NADH + 2 phosphate  (cytoplasm)

9. 2-Octaprenyl-6-methoxy-benzoquinol methylase (OMBZLM), EC 2.1.1.201
   2-Octaprenyl-6-methoxy-1,4-benzoquinol + S-Adenosyl-L-methionine -> 2-Octaprenyl-3-methyl-6-methoxy- 1,4-benzoquinol + S-Adenosyl-L-homocysteine + H+  (cytoplasm)
   Genes: 1028803.3.peg.925

10. 2-Octaprenyl-3-methyl-6-methoxy-1,4-benzoquinol hydroxylase (anaerobic) (OMMBLHX3), EC 1.14.13.-
   2-Octaprenyl-3-methyl-6-methoxy- 1,4-benzoquinol + 2 ATP + 3 H2O + NAD+ -> 2-Octaprenyl-3-methyl-5-hydroxy-6-methoxy-1,4-benzoquinol + 2 ADP + 3 H+ + NADH + 2 phosphate  (cytoplasm)

11. 3-Dimethylubiquinonol 3-methyltransferase (DMQMT), EC 2.1.1.64
   2-Octaprenyl-3-methyl-5-hydroxy-6-methoxy-1,4-benzoquinol + S-Adenosyl-L-methionine -> S-Adenosyl-L-homocysteine + H+ + Ubiquinol-8  (cytoplasm)

12. isochorismate synthase (ICHORS), EC 5.4.99.6
   chorismate <-> Isochorismate  (cytoplasm)
   Genes: 1028803.3.peg.770

13. 2-succinyl-5-enolpyruvyl-6-hydroxy-3-cyclohexene-1-carboxylic-acid synthase (SEPHCHS), EC 2.2.1.9
   2-Oxoglutarate + H+ + Isochorismate -> 2-Succinyl-5-enolpyruvyl-6-hydroxy-3-cyclohexene-1-carboxylate + CO2  (cytoplasm)
   Genes: 1028803.3.peg.771

14. 2-succinyl-6-hydroxy-2,4-cyclohexadiene-1-carboxylate synthase (SHCHCS3), EC 4.2.99.20
   2-Succinyl-5-enolpyruvyl-6-hydroxy-3-cyclohexene-1-carboxylate -> 2-Succinyl-6-hydroxy-2,4-cyclohexadiene-1-carboxylate + Pyruvate  (cytoplasm)
   Genes: 1028803.3.peg.772

15. O-succinylbenzoate-CoA synthase (SUCBZS), EC 4.2.1.-
   2-Succinyl-6-hydroxy-2,4-cyclohexadiene-1-carboxylate -> H2O + o-Succinylbenzoate  (cytoplasm)
   Genes: 1028803.3.peg.604

16. o-succinylbenzoate-CoA ligase (SUCBZL), EC 6.2.1.26
   ATP + CoA + o-Succinylbenzoate -> AMP + Diphosphate + O-Succinylbenzoyl-CoA  (cytoplasm)
   Genes: 1028803.3.peg.429

17. 1,4-dihydroxy-2-naphthoyl-CoA synthase (DHNAS)
   H+ + O-Succinylbenzoyl-CoA -> 1,4-Dihydroxy-2-naphthoyl-CoA + H2O  (cytoplasm)
   Genes: 1028803.3.peg.605

18. naphthoate synthase (NPHS), EC 4.1.3.36
   O-Succinylbenzoyl-CoA -> CoA + 1,4-Dihydroxy-2-naphthoate  (cytoplasm)
   Genes: g.23309.CDS.96

19. 1,4-dihydroxy-2-naphthoate octaprenyltransferase (DHNAOT)
   1,4-Dihydroxy-2-naphthoate + all-trans-Octaprenyl diphosphate -> 2-Demethylmenaquinone 8 + CO2 + H+ + Diphosphate  (cytoplasm)
   Genes: 1028803.3.peg.523

Genes: 1028803.3.peg.925, g.23309.CDS.537, g.23309.CDS.466, 1028803.3.peg.523, 1028803.3.peg.605, 1028803.3.peg.770, g.23309.CDS.96, 1028803.3.peg.771, 1028803.3.peg.772, 1028803.3.peg.429, 1028803.3.peg.604